One subsystem of KBase model GCF_000152825.2, a genome-scale metabolic model of Parvularcula bermudensis HTCC2503: 3 reactions and 4 genes.
The model file names no subsystems; reactions are grouped by the subsystem or pathway that their identifiers have in BiGG, VMH, KEGG or MetaCyc, so a group may be only a fragment of its pathway.

1. ammonium-hydroxide:NADP+ oxidoreductase, EC 1.6.6.-, 1.7.1.15, 1.7.1.4
   3 NADH + 5 H+ + Nitrite → 2 H2O + 3 NAD + NH3  (cytosol)
   Genes: PB2503_RS13030 and PB2503_RS13035 and PB2503_RS13040

2. carbonate hydro-lyase (carbon-dioxide-forming), EC 4.2.1.1
   H+ + H2CO3 ⇌ H2O + CO2  (cytosol)
   Genes: PB2503_RS10245

3. Nitrite reductase (NAD(P)H), EC 1.7.1.4
   3 NADPH + 5 H+ + Nitrite → 2 H2O + 3 NADP + NH3  (cytosol)
   Genes: PB2503_RS13040 or PB2503_RS13035

Genes: PB2503_RS13030, PB2503_RS13035, PB2503_RS13040, PB2503_RS10245

Subsystem: Nitrogen metabolism